Leptolyngbya_sp.O-77 (paromita98/RECONSTRUCTION-OF-GENOME-SCALE-METABOLIC-MODEL): tetrahydrofolate biosynthesis
Organism: an organism or community that the file does not name
10 reactions and 3 genes.

1. 10-Formyltetrahydrofolate:L-glutamate ligase (ADP-forming) (rxn01210_c0), EC 6.3.2.12
   ATP + L-Glutamate + 10-Formyltetrahydrofolate => Phosphate + H+ + ADP + 10-Formyl-THF-L-glutamate  (cytosol)
   Genes: NZ_AP017367_1_3730760_3732205

2. 2-amino-4-hydroxy-6-hydroxymethyl-7,8-dihydropteridine:4-aminobenzoate 2-amino-4-hydroxydihydropteridine-6-methenyltransferase (rxn02200_c0), EC 2.5.1.15
   ABEE + 6-hydroxymethyl dihydropterin => H2O + Dihydropteroate  (cytosol)
   Genes: NZ_AP017367_1_2457854_2457039

3. 7,8-dihydropteroate:L-glutamate ligase (ADP-forming) (rxn01603_c0), EC 6.3.2.12
   ATP + L-Glutamate + Dihydropteroate => Phosphate + H+ + ADP + Dihydrofolate  (cytosol)
   Genes: NZ_AP017367_1_3730760_3732205

4. 5,6,7,8-Tetrahydrofolate:NAD+ oxidoreductase (rxn00684_c0), EC 1.5.1.3, 1.5.1.4
   NAD + Tetrahydrofolate <=> H+ + NADH + Dihydrofolate  (cytosol)
   Genes: NZ_AP017367_1_1854029_1852440

5. 5,6,7,8-Tetrahydrofolate:NADP+ oxidoreductase (rxn00686_c0), EC 1.5.1.3, 1.5.1.4
   NADP + Tetrahydrofolate <=> H+ + NADPH + Dihydrofolate  (cytosol)
   Genes: NZ_AP017367_1_1854029_1852440

6. Dihydrofolate:NAD+ oxidoreductase (rxn01601_c0), EC 1.5.1.3, 1.5.1.4
   NAD + Dihydrofolate <=> H+ + NADH + Folate  (cytosol)
   Genes: NZ_AP017367_1_1854029_1852440

7. Dihydrofolate:NADP+ oxidoreductase (rxn01602_c0), EC 1.5.1.3, 1.5.1.4
   H+ + NADPH + Folate => NADP + Dihydrofolate  (cytosol)
   Genes: NZ_AP017367_1_1854029_1852440

8. 5,6,7,8-tetrahydrofolate:NADP+ oxidoreductase (rxn12649_c0), EC 1.5.1.3, 1.5.1.4
   2 H+ + 2 NADPH + Folate => 2 NADP + Tetrahydrofolate  (cytosol)
   Genes: NZ_AP017367_1_1854029_1852440

9. 5,6,7,8-Tetrahydrofolate:NAD+ oxidoreductase (rxn14120_c0), EC 1.5.1.3, 1.5.1.4
   2 H+ + 2 NADH + Folate => 2 NAD + Tetrahydrofolate  (cytosol)
   Genes: NZ_AP017367_1_1854029_1852440

10. 2-amino-4-hydroxy-6-hydroxymethyl-7,8-dihydropteridine-diphosphate:4-aminobenzoate 2-amino-4-hydroxydihydropteridine-6-methenyltransferase (rxn02201_c0), EC 2.5.1.15
   ABEE + 2-Amino-4-hydroxy-6-hydroxymethyl-7-8-dihydropteridinediphosphate => PPi + H+ + Dihydropteroate  (cytosol)
   Genes: NZ_AP017367_1_2457854_2457039